filtered-Reactions.tbl (DriesClose/Validation-PaRMMoSaHN): S-adenosyl-L-methionine cycle II
Organism: an organism or community that the file does not name
4 reactions and 2 genes.

- Homocysteine + 5-Methyltetrahydropteroyltri-L-glutamate → L-Methionine + Tetrahydropteroyltri-L-glutamate in the cytosol. 5-Methyltetrahydropteroyltri-L-glutamate:L-homocysteine S-methyltransferase (EC 2.1.1.14), encoded by KDHFCO_06390.
- H2O + ATP + L-Methionine → PPi + Phosphate + H+ + S-Adenosyl-L-methionine in the cytosol. ATP:L-methionine S-adenosyltransferase (EC 2.5.1.6, 2.4.2.13), encoded by KDHFCO_11180.
- 5-Methyltetrahydropteroyltri-L-glutamate + Selenohomocysteine ⇌ Tetrahydropteroyltri-L-glutamate + Selenomethionine in the cytosol. 5-methyltetrahydropteroyltri-L-glutamate:L-selenohomocysteine Se-methyltransferase (EC 2.1.1.14), encoded by KDHFCO_06390.
- H2O + ATP + Selenomethionine → PPi + Phosphate + H+ + Se-Adenosylselenomethionine in the cytosol. ATP:L-selenomethione S-adenosyltransferase (EC 2.5.1.6, 2.4.2.13), encoded by KDHFCO_11180.